One subsystem of EColiCore2 (ECC2) (klamt-lab/CommModelPy), a genome-scale metabolic model of an organism or community that the file does not name: 1269 reactions (part 7 of 8).
The model file names no subsystems; reactions are grouped by the subsystem or pathway that their identifiers have in BiGG, VMH, KEGG or MetaCyc, so a group may be only a fragment of its pathway.

reaction | equation | compartment | EC | gene rule | PMID
Exchange for iscu__4fe4s_c_ecoli3 from single species ecoli3 to exchange compartment | IscUwithbound[4Fe-4S]cluster [internal_Species] -> Exchange compartment metabolite iscu__4fe4s [exchange] | several | - | - | - Closed in the default model.
Exchange for 2pg_c_ecoli3 from single species ecoli3 to exchange compartment | D-Glycerate2-phosphate [internal_Species] -> Exchange compartment metabolite 2pg [exchange] | several | - | - | - Closed in the default model.
Exchange for 2dhp_c_ecoli3 from single species ecoli3 to exchange compartment | 2-Dehydropantoate [internal_Species] -> Exchange compartment metabolite 2dhp [exchange] | several | - | - | - Closed in the default model.
Exchange for pheme_c_ecoli3 from single species ecoli3 to exchange compartment | Protoheme [internal_Species] -> Exchange compartment metabolite pheme [exchange] | several | - | - | - Closed in the default model.
Exchange for kdo2lipid4_p_ecoli3 from single species ecoli3 to exchange compartment | KDO(2)-lipidIV(A) [internal_Species] -> Exchange compartment metabolite kdo2lipid4 [exchange] | several | - | - | - Closed in the default model.
Exchange for ctp_c_ecoli3 from single species ecoli3 to exchange compartment | CTP [internal_Species] -> Exchange compartment metabolite ctp [exchange] | several | - | - | - Closed in the default model.
Exchange for g3p_c_ecoli3 from single species ecoli3 to exchange compartment | Glyceraldehyde3-phosphate [internal_Species] -> Exchange compartment metabolite g3p [exchange] | several | - | - | - Closed in the default model.
Exchange for hisp_c_ecoli3 from single species ecoli3 to exchange compartment | L-Histidinolphosphate [internal_Species] -> Exchange compartment metabolite hisp [exchange] | several | - | - | - Closed in the default model.
Exchange for dhpt_c_ecoli3 from single species ecoli3 to exchange compartment | Dihydropteroate [internal_Species] -> Exchange compartment metabolite dhpt [exchange] | several | - | - | - Closed in the default model.
Exchange for uagmda_c_ecoli3 from single species ecoli3 to exchange compartment | Undecaprenyl-diphospho-N-acetylmuramoyl-L-alanyl-D-glutamyl-meso-2,6-diaminopimeloyl-D-alanyl-D-alanine [internal_Species] -> Exchange compartment metabolite uagmda [exchange] | several | - | - | - Closed in the default model.
Exchange for ura_c_ecoli3 from single species ecoli3 to exchange compartment | Uracil [internal_Species] -> Exchange compartment metabolite ura [exchange] | several | - | - | - Closed in the default model.
Exchange for db4p_c_ecoli3 from single species ecoli3 to exchange compartment | 3,4-dihydroxy-2-butanone4-phosphate [internal_Species] -> Exchange compartment metabolite db4p [exchange] | several | - | - | - Closed in the default model.
Exchange for 6hmhpt_c_ecoli3 from single species ecoli3 to exchange compartment | 6-hydroxymethyldihydropterin [internal_Species] -> Exchange compartment metabolite 6hmhpt [exchange] | several | - | - | - Closed in the default model.
Exchange for 2fe1s_c_ecoli3 from single species ecoli3 to exchange compartment | [2Fe-1S]desulfuratediron-sulfurcluster [internal_Species] -> Exchange compartment metabolite 2fe1s [exchange] | several | - | - | - Closed in the default model.
Exchange for dttp_c_ecoli3 from single species ecoli3 to exchange compartment | dTTP [internal_Species] -> Exchange compartment metabolite dttp [exchange] | several | - | - | - Closed in the default model.
Exchange for leu__L_c_ecoli3 from single species ecoli3 to exchange compartment | L-Leucine [internal_Species] -> Exchange compartment metabolite leu__L [exchange] | several | - | - | - Closed in the default model.
Exchange for orot_c_ecoli3 from single species ecoli3 to exchange compartment | Orotate [internal_Species] -> Exchange compartment metabolite orot [exchange] | several | - | - | - Closed in the default model.
Exchange for 6hmhptpp_c_ecoli3 from single species ecoli3 to exchange compartment | 6-hydroxymethyl-dihydropterinpyrophosphate [internal_Species] -> Exchange compartment metabolite 6hmhptpp [exchange] | several | - | - | - Closed in the default model.
Exchange for bmocogdp_c_ecoli3 from single species ecoli3 to exchange compartment | bis-molybdopteringuaninedinucleotide [internal_Species] -> Exchange compartment metabolite bmocogdp [exchange] | several | - | - | - Closed in the default model.
Exchange for 3odcoa_c_ecoli3 from single species ecoli3 to exchange compartment | 3-Oxodecanoyl-CoA [internal_Species] -> Exchange compartment metabolite 3odcoa [exchange] | several | - | - | - Closed in the default model.
Exchange for dhnpt_c_ecoli3 from single species ecoli3 to exchange compartment | Dihydroneopterin [internal_Species] -> Exchange compartment metabolite dhnpt [exchange] | several | - | - | - Closed in the default model.
Exchange for gtp_c_ecoli3 from single species ecoli3 to exchange compartment | GTP [internal_Species] -> Exchange compartment metabolite gtp [exchange] | several | - | - | - Closed in the default model.
Exchange for succoa_c_ecoli3 from single species ecoli3 to exchange compartment | Succinyl-CoA [internal_Species] -> Exchange compartment metabolite succoa [exchange] | several | - | - | - Closed in the default model.
Exchange for ca2_p_ecoli3 from single species ecoli3 to exchange compartment | Calcium [internal_Species] -> Exchange compartment metabolite ca2 [exchange] | several | - | - | - Closed in the default model.
Exchange for glu__L_c_ecoli3 from single species ecoli3 to exchange compartment | L-Glutamate [internal_Species] -> Exchange compartment metabolite glu__L [exchange] | several | - | - | - Closed in the default model.
Exchange for dtdp_c_ecoli3 from single species ecoli3 to exchange compartment | dTDP [internal_Species] -> Exchange compartment metabolite dtdp [exchange] | several | - | - | - Closed in the default model.
Exchange for skm_c_ecoli3 from single species ecoli3 to exchange compartment | Shikimate [internal_Species] -> Exchange compartment metabolite skm [exchange] | several | - | - | - Closed in the default model.
Exchange for 4ppcys_c_ecoli3 from single species ecoli3 to exchange compartment | N-((R)-4-Phosphopantothenoyl)-L-cysteine [internal_Species] -> Exchange compartment metabolite 4ppcys [exchange] | several | - | - | - Closed in the default model.
Exchange for paps_c_ecoli3 from single species ecoli3 to exchange compartment | 3#-Phosphoadenylylsulfate [internal_Species] -> Exchange compartment metabolite paps [exchange] | several | - | - | - Closed in the default model.
Exchange for dgtp_c_ecoli3 from single species ecoli3 to exchange compartment | dGTP [internal_Species] -> Exchange compartment metabolite dgtp [exchange] | several | - | - | - Closed in the default model.
Exchange for u23ga_c_ecoli3 from single species ecoli3 to exchange compartment | UDP-2,3-bis(3-hydroxytetradecanoyl)glucosamine [internal_Species] -> Exchange compartment metabolite u23ga [exchange] | several | - | - | - Closed in the default model.
Exchange for histd_c_ecoli3 from single species ecoli3 to exchange compartment | L-Histidinol [internal_Species] -> Exchange compartment metabolite histd [exchange] | several | - | - | - Closed in the default model.
Exchange for hdeACP_c_ecoli3 from single species ecoli3 to exchange compartment | cis-hexadec-9-enoyl-[acyl-carrierprotein](n-C16:1) [internal_Species] -> Exchange compartment metabolite hdeACP [exchange] | several | - | - | - Closed in the default model.
Exchange for malACP_c_ecoli3 from single species ecoli3 to exchange compartment | Malonyl-[acyl-carrierprotein] [internal_Species] -> Exchange compartment metabolite malACP [exchange] | several | - | - | - Closed in the default model.
Exchange for 3pg_c_ecoli3 from single species ecoli3 to exchange compartment | 3-Phospho-D-glycerate [internal_Species] -> Exchange compartment metabolite 3pg [exchange] | several | - | - | - Closed in the default model.
Exchange for so3_c_ecoli3 from single species ecoli3 to exchange compartment | Sulfite [internal_Species] -> Exchange compartment metabolite so3 [exchange] | several | - | - | - Closed in the default model.
Exchange for cl_p_ecoli3 from single species ecoli3 to exchange compartment | Chloride [internal_Species] -> Exchange compartment metabolite cl [exchange] | several | - | - | - Closed in the default model.
Exchange for duri_c_ecoli3 from single species ecoli3 to exchange compartment | Deoxyuridine [internal_Species] -> Exchange compartment metabolite duri [exchange] | several | - | - | - Closed in the default model.
Exchange for 25aics_c_ecoli3 from single species ecoli3 to exchange compartment | (S)-2-[5-Amino-1-(5-phospho-D-ribosyl)imidazole-4-carboxamido]succinate [internal_Species] -> Exchange compartment metabolite 25aics [exchange] | several | - | - | - Closed in the default model.
Exchange for ppi_c_ecoli3 from single species ecoli3 to exchange compartment | Diphosphate [internal_Species] -> Exchange compartment metabolite ppi [exchange] | several | - | - | - Closed in the default model.
Exchange for 3hdcoa_c_ecoli3 from single species ecoli3 to exchange compartment | (S)-3-Hydroxydecanoyl-CoA [internal_Species] -> Exchange compartment metabolite 3hdcoa [exchange] | several | - | - | - Closed in the default model.
Exchange for nadp_c_ecoli3 from single species ecoli3 to exchange compartment | Nicotinamideadeninedinucleotidephosphate [internal_Species] -> Exchange compartment metabolite nadp [exchange] | several | - | - | - Closed in the default model.
Exchange for 2dmmql8_c_ecoli3 from single species ecoli3 to exchange compartment | 2-Demethylmenaquinol8 [internal_Species] -> Exchange compartment metabolite 2dmmql8 [exchange] | several | - | - | - Closed in the default model.
Exchange for mg2_p_ecoli3 from single species ecoli3 to exchange compartment | magnesium [internal_Species] -> Exchange compartment metabolite mg2 [exchange] | several | - | - | - Closed in the default model.
Exchange for glyc_p_ecoli3 from single species ecoli3 to exchange compartment | Glycerol [internal_Species] -> Exchange compartment metabolite glyc [exchange] | several | - | - | - Closed in the default model.
Exchange for murein5p5p_p_ecoli3 from single species ecoli3 to exchange compartment | twolinkeddisacharidepentapeptidemureinunits(uncrosslinked,middleofchain) [internal_Species] -> Exchange compartment metabolite murein5p5p [exchange] | several | - | - | - Closed in the default model.
Exchange for dhgly_c_ecoli3 from single species ecoli3 to exchange compartment | dehydroglycine [internal_Species] -> Exchange compartment metabolite dhgly [exchange] | several | - | - | - Closed in the default model.
Exchange for uri_c_ecoli3 from single species ecoli3 to exchange compartment | Uridine [internal_Species] -> Exchange compartment metabolite uri [exchange] | several | - | - | - Closed in the default model.
Exchange for mobd_p_ecoli3 from single species ecoli3 to exchange compartment | Molybdate [internal_Species] -> Exchange compartment metabolite mobd [exchange] | several | - | - | - Closed in the default model.
Exchange for acglu_c_ecoli3 from single species ecoli3 to exchange compartment | N-Acetyl-L-glutamate [internal_Species] -> Exchange compartment metabolite acglu [exchange] | several | - | - | - Closed in the default model.
Exchange for 4r5au_c_ecoli3 from single species ecoli3 to exchange compartment | 4-(1-D-Ribitylamino)-5-aminouracil [internal_Species] -> Exchange compartment metabolite 4r5au [exchange] | several | - | - | - Closed in the default model.
Exchange for ala__L_c_ecoli3 from single species ecoli3 to exchange compartment | L-Alanine [internal_Species] -> Exchange compartment metabolite ala__L [exchange] | several | - | - | - Closed in the default model.
Exchange for hdca_c_ecoli3 from single species ecoli3 to exchange compartment | Hexadecanoate(n-C16:0) [internal_Species] -> Exchange compartment metabolite hdca [exchange] | several | - | - | - Closed in the default model.
Exchange for chor_c_ecoli3 from single species ecoli3 to exchange compartment | chorismate [internal_Species] -> Exchange compartment metabolite chor [exchange] | several | - | - | - Closed in the default model.
Exchange for uamag_c_ecoli3 from single species ecoli3 to exchange compartment | UDP-N-acetylmuramoyl-L-alanyl-D-glutamate [internal_Species] -> Exchange compartment metabolite uamag [exchange] | several | - | - | - Closed in the default model.
Exchange for lipidAds_c_ecoli3 from single species ecoli3 to exchange compartment | LipidADisaccharide [internal_Species] -> Exchange compartment metabolite lipidAds [exchange] | several | - | - | - Closed in the default model.
Exchange for suchms_c_ecoli3 from single species ecoli3 to exchange compartment | O-Succinyl-L-homoserine [internal_Species] -> Exchange compartment metabolite suchms [exchange] | several | - | - | - Closed in the default model.
Exchange for 23dhmp_c_ecoli3 from single species ecoli3 to exchange compartment | (R)-2,3-Dihydroxy-3-methylpentanoate [internal_Species] -> Exchange compartment metabolite 23dhmp [exchange] | several | - | - | - Closed in the default model.
Exchange for acon__C_c_ecoli3 from single species ecoli3 to exchange compartment | cis-Aconitate [internal_Species] -> Exchange compartment metabolite acon__C [exchange] | several | - | - | - Closed in the default model.
Exchange for pphn_c_ecoli3 from single species ecoli3 to exchange compartment | Prephenate [internal_Species] -> Exchange compartment metabolite pphn [exchange] | several | - | - | - Closed in the default model.
Exchange for 1hdec9eg3p_c_ecoli3 from single species ecoli3 to exchange compartment | 1-hexadec-9-enoyl-sn-glycerol3-phosphate [internal_Species] -> Exchange compartment metabolite 1hdec9eg3p [exchange] | several | - | - | - Closed in the default model.
Exchange for 4ppan_c_ecoli3 from single species ecoli3 to exchange compartment | D-4#-Phosphopantothenate [internal_Species] -> Exchange compartment metabolite 4ppan [exchange] | several | - | - | - Closed in the default model.
Exchange for gthox_c_ecoli3 from single species ecoli3 to exchange compartment | Oxidizedglutathione [internal_Species] -> Exchange compartment metabolite gthox [exchange] | several | - | - | - Closed in the default model.
Exchange for ugmd_c_ecoli3 from single species ecoli3 to exchange compartment | UDP-N-acetylmuramoyl-L-alanyl-D-gamma-glutamyl-meso-2,6-diaminopimelate [internal_Species] -> Exchange compartment metabolite ugmd [exchange] | several | - | - | - Closed in the default model.
Exchange for fe3_p_ecoli3 from single species ecoli3 to exchange compartment | Fe3+ [internal_Species] -> Exchange compartment metabolite fe3 [exchange] | several | - | - | - Closed in the default model.
Exchange for u3hga_c_ecoli3 from single species ecoli3 to exchange compartment | UDP-3-O-(3-hydroxytetradecanoyl)-D-glucosamine [internal_Species] -> Exchange compartment metabolite u3hga [exchange] | several | - | - | - Closed in the default model.
Exchange for gam6p_c_ecoli3 from single species ecoli3 to exchange compartment | D-Glucosamine6-phosphate [internal_Species] -> Exchange compartment metabolite gam6p [exchange] | several | - | - | - Closed in the default model.
Exchange for pro__L_p_ecoli3 from single species ecoli3 to exchange compartment | L-Proline [internal_Species] -> Exchange compartment metabolite pro__L [exchange] | several | - | - | - Closed in the default model.
Exchange for xu5p__D_c_ecoli3 from single species ecoli3 to exchange compartment | D-Xylulose5-phosphate [internal_Species] -> Exchange compartment metabolite xu5p__D [exchange] | several | - | - | - Closed in the default model.
Exchange for akg_c_ecoli3 from single species ecoli3 to exchange compartment | 2-Oxoglutarate [internal_Species] -> Exchange compartment metabolite akg [exchange] | several | - | - | - Closed in the default model.
Exchange for fadh2_c_ecoli3 from single species ecoli3 to exchange compartment | Flavinadeninedinucleotidereduced [internal_Species] -> Exchange compartment metabolite fadh2 [exchange] | several | - | - | - Closed in the default model.
Exchange for pydx5p_c_ecoli3 from single species ecoli3 to exchange compartment | Pyridoxal5#-phosphate [internal_Species] -> Exchange compartment metabolite pydx5p [exchange] | several | - | - | - Closed in the default model.
Exchange for hmbil_c_ecoli3 from single species ecoli3 to exchange compartment | Hydroxymethylbilane [internal_Species] -> Exchange compartment metabolite hmbil [exchange] | several | - | - | - Closed in the default model.
Exchange for imp_c_ecoli3 from single species ecoli3 to exchange compartment | IMP [internal_Species] -> Exchange compartment metabolite imp [exchange] | several | - | - | - Closed in the default model.
Exchange for pmtcoa_c_ecoli3 from single species ecoli3 to exchange compartment | Palmitoyl-CoA(n-C16:0CoA) [internal_Species] -> Exchange compartment metabolite pmtcoa [exchange] | several | - | - | - Closed in the default model.
Exchange for malcoa_c_ecoli3 from single species ecoli3 to exchange compartment | Malonyl-CoA [internal_Species] -> Exchange compartment metabolite malcoa [exchange] | several | - | - | - Closed in the default model.
Exchange for 3c4mop_c_ecoli3 from single species ecoli3 to exchange compartment | 3-Carboxy-4-methyl-2-oxopentanoate [internal_Species] -> Exchange compartment metabolite 3c4mop [exchange] | several | - | - | - Closed in the default model.
Exchange for 3otdcoa_c_ecoli3 from single species ecoli3 to exchange compartment | 3-Oxotetradecanoyl-CoA [internal_Species] -> Exchange compartment metabolite 3otdcoa [exchange] | several | - | - | - Closed in the default model.
Exchange for dump_c_ecoli3 from single species ecoli3 to exchange compartment | dUMP [internal_Species] -> Exchange compartment metabolite dump [exchange] | several | - | - | - Closed in the default model.
Exchange for phe__L_c_ecoli3 from single species ecoli3 to exchange compartment | L-Phenylalanine [internal_Species] -> Exchange compartment metabolite phe__L [exchange] | several | - | - | - Closed in the default model.
Exchange for acald_c_ecoli3 from single species ecoli3 to exchange compartment | Acetaldehyde [internal_Species] -> Exchange compartment metabolite acald [exchange] | several | - | - | - Closed in the default model.
Exchange for 3oddcoa_c_ecoli3 from single species ecoli3 to exchange compartment | 3-Oxododecanoyl-CoA [internal_Species] -> Exchange compartment metabolite 3oddcoa [exchange] | several | - | - | - Closed in the default model.
Exchange for 2fe2s_c_ecoli3 from single species ecoli3 to exchange compartment | [2Fe-2S]iron-sulfurcluster [internal_Species] -> Exchange compartment metabolite 2fe2s [exchange] | several | - | - | - Closed in the default model.
Exchange for pe161_p_ecoli3 from single species ecoli3 to exchange compartment | phosphatidylethanolamine(dihexadec-9enoyl,n-C16:1) [internal_Species] -> Exchange compartment metabolite pe161 [exchange] | several | - | - | - Closed in the default model.
Exchange for uppg3_c_ecoli3 from single species ecoli3 to exchange compartment | UroporphyrinogenIII [internal_Species] -> Exchange compartment metabolite uppg3 [exchange] | several | - | - | - Closed in the default model.
Exchange for trp__L_c_ecoli3 from single species ecoli3 to exchange compartment | L-Tryptophan [internal_Species] -> Exchange compartment metabolite trp__L [exchange] | several | - | - | - Closed in the default model.
Exchange for h2_p_ecoli3 from single species ecoli3 to exchange compartment | H2 [internal_Species] -> Exchange compartment metabolite h2 [exchange] | several | - | - | - Closed in the default model.
Exchange for glu__D_c_ecoli3 from single species ecoli3 to exchange compartment | D-Glutamate [internal_Species] -> Exchange compartment metabolite glu__D [exchange] | several | - | - | - Closed in the default model.
Exchange for ipdp_c_ecoli3 from single species ecoli3 to exchange compartment | Isopentenyldiphosphate [internal_Species] -> Exchange compartment metabolite ipdp [exchange] | several | - | - | - Closed in the default model.
Exchange for quln_c_ecoli3 from single species ecoli3 to exchange compartment | Quinolinate [internal_Species] -> Exchange compartment metabolite quln [exchange] | several | - | - | - Closed in the default model.
Exchange for 5mthf_c_ecoli3 from single species ecoli3 to exchange compartment | 5-Methyltetrahydrofolate [internal_Species] -> Exchange compartment metabolite 5mthf [exchange] | several | - | - | - Closed in the default model.
Exchange for 3php_c_ecoli3 from single species ecoli3 to exchange compartment | 3-Phosphohydroxypyruvate [internal_Species] -> Exchange compartment metabolite 3php [exchange] | several | - | - | - Closed in the default model.
Exchange for oc2coa_c_ecoli3 from single species ecoli3 to exchange compartment | trans-Oct-2-enoyl-CoA [internal_Species] -> Exchange compartment metabolite oc2coa [exchange] | several | - | - | - Closed in the default model.
Exchange for r5p_c_ecoli3 from single species ecoli3 to exchange compartment | alpha-D-Ribose5-phosphate [internal_Species] -> Exchange compartment metabolite r5p [exchange] | several | - | - | - Closed in the default model.
Exchange for moadcosh_c_ecoli3 from single species ecoli3 to exchange compartment | MoaDProteinwiththiocarboxylate [internal_Species] -> Exchange compartment metabolite moadcosh [exchange] | several | - | - | - Closed in the default model.
Exchange for val__L_c_ecoli3 from single species ecoli3 to exchange compartment | L-Valine [internal_Species] -> Exchange compartment metabolite val__L [exchange] | several | - | - | - Closed in the default model.
Exchange for datp_c_ecoli3 from single species ecoli3 to exchange compartment | dATP [internal_Species] -> Exchange compartment metabolite datp [exchange] | several | - | - | - Closed in the default model.
Exchange for asp__L_c_ecoli3 from single species ecoli3 to exchange compartment | L-Aspartate [internal_Species] -> Exchange compartment metabolite asp__L [exchange] | several | - | - | - Closed in the default model.
Exchange for methf_c_ecoli3 from single species ecoli3 to exchange compartment | 5,10-Methenyltetrahydrofolate [internal_Species] -> Exchange compartment metabolite methf [exchange] | several | - | - | - Closed in the default model.
Exchange for 3ohdcoa_c_ecoli3 from single species ecoli3 to exchange compartment | 3-Oxohexadecanoyl-CoA [internal_Species] -> Exchange compartment metabolite 3ohdcoa [exchange] | several | - | - | - Closed in the default model.
Exchange for ara5p_c_ecoli3 from single species ecoli3 to exchange compartment | D-Arabinose5-phosphate [internal_Species] -> Exchange compartment metabolite ara5p [exchange] | several | - | - | - Closed in the default model.
Exchange for hom__L_c_ecoli3 from single species ecoli3 to exchange compartment | L-Homoserine [internal_Species] -> Exchange compartment metabolite hom__L [exchange] | several | - | - | - Closed in the default model.
Exchange for uaccg_c_ecoli3 from single species ecoli3 to exchange compartment | UDP-N-acetyl-3-O-(1-carboxyvinyl)-D-glucosamine [internal_Species] -> Exchange compartment metabolite uaccg [exchange] | several | - | - | - Closed in the default model.
Exchange for cit_c_ecoli3 from single species ecoli3 to exchange compartment | Citrate [internal_Species] -> Exchange compartment metabolite cit [exchange] | several | - | - | - Closed in the default model.
Exchange for octdp_c_ecoli3 from single species ecoli3 to exchange compartment | all-trans-Octaprenyldiphosphate [internal_Species] -> Exchange compartment metabolite octdp [exchange] | several | - | - | - Closed in the default model.
Exchange for ps160_c_ecoli3 from single species ecoli3 to exchange compartment | phosphatidylserine(dihexadecanoyl,n-C16:0) [internal_Species] -> Exchange compartment metabolite ps160 [exchange] | several | - | - | - Closed in the default model.
Exchange for ade_c_ecoli3 from single species ecoli3 to exchange compartment | Adenine [internal_Species] -> Exchange compartment metabolite ade [exchange] | several | - | - | - Closed in the default model.
Exchange for 4ampm_c_ecoli3 from single species ecoli3 to exchange compartment | 4-Amino-2-methyl-5-phosphomethylpyrimidine [internal_Species] -> Exchange compartment metabolite 4ampm [exchange] | several | - | - | - Closed in the default model.
Exchange for dhptd_c_ecoli3 from single species ecoli3 to exchange compartment | 4,5-dihydroxy-2,3-pentanedione [internal_Species] -> Exchange compartment metabolite dhptd [exchange] | several | - | - | - Closed in the default model.
Exchange for f6p_c_ecoli3 from single species ecoli3 to exchange compartment | D-Fructose6-phosphate [internal_Species] -> Exchange compartment metabolite f6p [exchange] | several | - | - | - Closed in the default model.
Exchange for 10fthf_c_ecoli3 from single species ecoli3 to exchange compartment | 10-Formyltetrahydrofolate [internal_Species] -> Exchange compartment metabolite 10fthf [exchange] | several | - | - | - Closed in the default model.
Exchange for ala__B_c_ecoli3 from single species ecoli3 to exchange compartment | beta-Alanine [internal_Species] -> Exchange compartment metabolite ala__B [exchange] | several | - | - | - Closed in the default model.
Exchange for udcpp_c_ecoli3 from single species ecoli3 to exchange compartment | Undecaprenylphosphate [internal_Species] -> Exchange compartment metabolite udcpp [exchange] | several | - | - | - Closed in the default model.
Exchange for mpt_c_ecoli3 from single species ecoli3 to exchange compartment | molybdopterin [internal_Species] -> Exchange compartment metabolite mpt [exchange] | several | - | - | - Closed in the default model.
Exchange for lipidX_c_ecoli3 from single species ecoli3 to exchange compartment | 2,3-Bis(3-hydroxytetradecanoyl)-beta-D-glucosaminyl1-phosphate [internal_Species] -> Exchange compartment metabolite lipidX [exchange] | several | - | - | - Closed in the default model.
Exchange for phpyr_c_ecoli3 from single species ecoli3 to exchange compartment | Phenylpyruvate [internal_Species] -> Exchange compartment metabolite phpyr [exchange] | several | - | - | - Closed in the default model.
Exchange for mn2_p_ecoli3 from single species ecoli3 to exchange compartment | Mn2+ [internal_Species] -> Exchange compartment metabolite mn2 [exchange] | several | - | - | - Closed in the default model.
Exchange for mptamp_c_ecoli3 from single species ecoli3 to exchange compartment | adenylatedmolybdopterin [internal_Species] -> Exchange compartment metabolite mptamp [exchange] | several | - | - | - Closed in the default model.
Exchange for 3dhsk_c_ecoli3 from single species ecoli3 to exchange compartment | 3-Dehydroshikimate [internal_Species] -> Exchange compartment metabolite 3dhsk [exchange] | several | - | - | - Closed in the default model.
Exchange for u3aga_c_ecoli3 from single species ecoli3 to exchange compartment | UDP-3-O-(3-hydroxytetradecanoyl)-N-acetylglucosamine [internal_Species] -> Exchange compartment metabolite u3aga [exchange] | several | - | - | - Closed in the default model.
Exchange for 34hpp_c_ecoli3 from single species ecoli3 to exchange compartment | 3-(4-Hydroxyphenyl)pyruvate [internal_Species] -> Exchange compartment metabolite 34hpp [exchange] | several | - | - | - Closed in the default model.
Exchange for bmoco_c_ecoli3 from single species ecoli3 to exchange compartment | bis-molybdenumcofactor [internal_Species] -> Exchange compartment metabolite bmoco [exchange] | several | - | - | - Closed in the default model.
Exchange for pa160_c_ecoli3 from single species ecoli3 to exchange compartment | 1,2-dihexadecanoyl-sn-glycerol3-phosphate [internal_Species] -> Exchange compartment metabolite pa160 [exchange] | several | - | - | - Closed in the default model.
Exchange for coa_c_ecoli3 from single species ecoli3 to exchange compartment | CoenzymeA [internal_Species] -> Exchange compartment metabolite coa [exchange] | several | - | - | - Closed in the default model.
Exchange for dtbt_c_ecoli3 from single species ecoli3 to exchange compartment | Dethiobiotin [internal_Species] -> Exchange compartment metabolite dtbt [exchange] | several | - | - | - Closed in the default model.
Exchange for pimACP_c_ecoli3 from single species ecoli3 to exchange compartment | Pimeloyl-[acyl-carrierprotein] [internal_Species] -> Exchange compartment metabolite pimACP [exchange] | several | - | - | - Closed in the default model.
Exchange for cmp_c_ecoli3 from single species ecoli3 to exchange compartment | CMP [internal_Species] -> Exchange compartment metabolite cmp [exchange] | several | - | - | - Closed in the default model.
Exchange for murein5px4p_p_ecoli3 from single species ecoli3 to exchange compartment | twodisacharidelinkedmureinunits,pentapeptidecrosslinkedtetrapeptide(A2pm-D-ala)(middleofchain) [internal_Species] -> Exchange compartment metabolite murein5px4p [exchange] | several | - | - | - Closed in the default model.
Exchange for epmeACP_c_ecoli3 from single species ecoli3 to exchange compartment | Enoylpimeloyl-[acyl-carrierprotein]methylester [internal_Species] -> Exchange compartment metabolite epmeACP [exchange] | several | - | - | - Closed in the default model.
Exchange for gln__L_c_ecoli3 from single species ecoli3 to exchange compartment | L-Glutamine [internal_Species] -> Exchange compartment metabolite gln__L [exchange] | several | - | - | - Closed in the default model.
Exchange for amet_c_ecoli3 from single species ecoli3 to exchange compartment | S-Adenosyl-L-methionine [internal_Species] -> Exchange compartment metabolite amet [exchange] | several | - | - | - Closed in the default model.
Exchange for fprica_c_ecoli3 from single species ecoli3 to exchange compartment | 5-Formamido-1-(5-phospho-D-ribosyl)imidazole-4-carboxamide [internal_Species] -> Exchange compartment metabolite fprica [exchange] | several | - | - | - Closed in the default model.
Exchange for 2dr1p_c_ecoli3 from single species ecoli3 to exchange compartment | 2-Deoxy-D-ribose1-phosphate [internal_Species] -> Exchange compartment metabolite 2dr1p [exchange] | several | - | - | - Closed in the default model.
Exchange for ohpb_c_ecoli3 from single species ecoli3 to exchange compartment | 2-Oxo-3-hydroxy-4-phosphobutanoate [internal_Species] -> Exchange compartment metabolite ohpb [exchange] | several | - | - | - Closed in the default model.
Exchange for lipidA_c_ecoli3 from single species ecoli3 to exchange compartment | 2,3,2#3#-Tetrakis(beta-hydroxymyristoyl)-D-glucosaminyl-1,6-beta-D-glucosamine1,4#-bisphosphate [internal_Species] -> Exchange compartment metabolite lipidA [exchange] | several | - | - | - Closed in the default model.
Exchange for cdpdhdecg_c_ecoli3 from single species ecoli3 to exchange compartment | CDP-1,2-dihexadecanoylglycerol [internal_Species] -> Exchange compartment metabolite cdpdhdecg [exchange] | several | - | - | - Closed in the default model.
Exchange for flxr_c_ecoli3 from single species ecoli3 to exchange compartment | Flavodoxinreduced [internal_Species] -> Exchange compartment metabolite flxr [exchange] | several | - | - | - Closed in the default model.
Exchange for hpmeACP_c_ecoli3 from single species ecoli3 to exchange compartment | 3-Hydroxypimeloyl-[acyl-carrierprotein]methylester [internal_Species] -> Exchange compartment metabolite hpmeACP [exchange] | several | - | - | - Closed in the default model.
Exchange for gdp_c_ecoli3 from single species ecoli3 to exchange compartment | GDP [internal_Species] -> Exchange compartment metabolite gdp [exchange] | several | - | - | - Closed in the default model.
Exchange for thmpp_c_ecoli3 from single species ecoli3 to exchange compartment | Thiaminediphosphate [internal_Species] -> Exchange compartment metabolite thmpp [exchange] | several | - | - | - Closed in the default model.
Exchange for tyr__L_c_ecoli3 from single species ecoli3 to exchange compartment | L-Tyrosine [internal_Species] -> Exchange compartment metabolite tyr__L [exchange] | several | - | - | - Closed in the default model.
Exchange for iscssh_c_ecoli3 from single species ecoli3 to exchange compartment | IscSwithboundsulfur [internal_Species] -> Exchange compartment metabolite iscssh [exchange] | several | - | - | - Closed in the default model.
Exchange for btn_c_ecoli3 from single species ecoli3 to exchange compartment | Biotin [internal_Species] -> Exchange compartment metabolite btn [exchange] | several | - | - | - Closed in the default model.
Exchange for ppp9_c_ecoli3 from single species ecoli3 to exchange compartment | Protoporphyrin [internal_Species] -> Exchange compartment metabolite ppp9 [exchange] | several | - | - | - Closed in the default model.
Exchange for imacp_c_ecoli3 from single species ecoli3 to exchange compartment | 3-(Imidazol-4-yl)-2-oxopropylphosphate [internal_Species] -> Exchange compartment metabolite imacp [exchange] | several | - | - | - Closed in the default model.
Exchange for g6p_c_ecoli3 from single species ecoli3 to exchange compartment | D-Glucose6-phosphate [internal_Species] -> Exchange compartment metabolite g6p [exchange] | several | - | - | - Closed in the default model.
Exchange for pe160_p_ecoli3 from single species ecoli3 to exchange compartment | phosphatidylethanolamine(dihexadecanoyl,n-C16:0) [internal_Species] -> Exchange compartment metabolite pe160 [exchange] | several | - | - | - Closed in the default model.
Exchange for ogmeACP_c_ecoli3 from single species ecoli3 to exchange compartment | 3-Oxo-glutaryl-[acyl-carrierprotein]methylester [internal_Species] -> Exchange compartment metabolite ogmeACP [exchange] | several | - | - | - Closed in the default model.
Exchange for cyst__L_c_ecoli3 from single species ecoli3 to exchange compartment | L-Cystathionine [internal_Species] -> Exchange compartment metabolite cyst__L [exchange] | several | - | - | - Closed in the default model.
Exchange for met__L_c_ecoli3 from single species ecoli3 to exchange compartment | L-Methionine [internal_Species] -> Exchange compartment metabolite met__L [exchange] | several | - | - | - Closed in the default model.
Exchange for thdp_c_ecoli3 from single species ecoli3 to exchange compartment | 2,3,4,5-Tetrahydrodipicolinate [internal_Species] -> Exchange compartment metabolite thdp [exchange] | several | - | - | - Closed in the default model.
Exchange for 4mpetz_c_ecoli3 from single species ecoli3 to exchange compartment | 4-Methyl-5-(2-phosphoethyl)-thiazole [internal_Species] -> Exchange compartment metabolite 4mpetz [exchange] | several | - | - | - Closed in the default model.
Exchange for dnad_c_ecoli3 from single species ecoli3 to exchange compartment | Deamino-NAD+ [internal_Species] -> Exchange compartment metabolite dnad [exchange] | several | - | - | - Closed in the default model.
Exchange for hxcoa_c_ecoli3 from single species ecoli3 to exchange compartment | Hexanoyl-CoA(n-C6:0CoA) [internal_Species] -> Exchange compartment metabolite hxcoa [exchange] | several | - | - | - Closed in the default model.
Exchange for mql8_c_ecoli3 from single species ecoli3 to exchange compartment | Menaquinol8 [internal_Species] -> Exchange compartment metabolite mql8 [exchange] | several | - | - | - Closed in the default model.
Exchange for 5apru_c_ecoli3 from single species ecoli3 to exchange compartment | 5-Amino-6-(5#-phosphoribosylamino)uracil [internal_Species] -> Exchange compartment metabolite 5apru [exchange] | several | - | - | - Closed in the default model.
Exchange for 3mob_c_ecoli3 from single species ecoli3 to exchange compartment | 3-Methyl-2-oxobutanoate [internal_Species] -> Exchange compartment metabolite 3mob [exchange] | several | - | - | - Closed in the default model.
Exchange for 5caiz_c_ecoli3 from single species ecoli3 to exchange compartment | 5-phosphoribosyl-5-carboxyaminoimidazole [internal_Species] -> Exchange compartment metabolite 5caiz [exchange] | several | - | - | - Closed in the default model.

Subsystem: Transport